Exchange and demand reactions in Dialister invisus DSM 15470
Subsystem of 592028.3 (emmamglass/ProbioticsAndWomensHealth), a genome-scale metabolic model of Dialister invisus DSM 15470. It holds 53 reactions.

Boundary reactions, extracellular, both ways: Cytidine; L-Glutamate; Phosphate; Co2+; L-Tryptophan; L-Threonine; Citrulline; L-Proline; Sulfate; Nicotinamide; Folate; Trithionate; Thiamin; Deoxycytidine; Mg; Pyridoxol; PAN; L-Tyrosine; L-Phenylalanine; K+; Adenosine; D-Fructose; Citrate; Oxaloacetate; BIOT; L-Histidine; Na+; Fe2+; Riboflavin; Mn2+; 3-Oxalomalate; L-Leucine; Cl-; L-Valine; Nitrate; L-Cysteine; Ca2+; L-Methionine; H+; H2O; Menaquinol 8; Nitrite; L-Alanine; L-Arginine; L-Asparagine; L-Aspartate; L-Glutamine; Glycine; L-Isoleucine; L-Lysine; L-Serine; D-Glucose.
Boundary reactions, cytosol, leaves the system: Biomass.